Fatty acid metabolism - Cytobacillus solani
KEGG pathway csoa01212
Organism: Cytobacillus solani (Prokaryotes > Bacteria > Bacilli > Cytobacillus)
Genes are placed on KEGG's reference pathway by orthology. The organism may not use every step.
Only part of this genome's gene assignments is listed here.
Class: Pathway map

Fatty acid biosynthesis, elongation (module M00083, complete in this genome):
1. Acetyl-[acyl-carrier protein] + Malonyl-[acyl-carrier protein] => Acetoacetyl-[acp]. Acetyl-[acyl-carrier protein] + Malonyl-[acyl-carrier protein] <=> Acetoacetyl-[acp] + CO2 + Acyl-carrier protein (R04355, EC 2.3.1.179). Catalysed by 3-oxoacyl-[acyl-carrier-protein] synthase II: fabF (LIS82_06140), fabF (LIS82_09330).
2. Acetoacetyl-[acp] => (3R)-3-Hydroxybutanoyl-[acyl-carrier protein]. (3R)-3-Hydroxybutanoyl-[acyl-carrier protein] + NADP+ <=> Acetoacetyl-[acp] + NADPH + H+ (R04533, EC 1.1.1.100). Catalysed by 3-oxoacyl-[acyl-carrier protein] reductase: fabG (LIS82_11075), LIS82_11590, LIS82_14895, LIS82_15605, LIS82_17240.
3. (3R)-3-Hydroxybutanoyl-[acyl-carrier protein] => But-2-enoyl-[acyl-carrier protein]. (3R)-3-Hydroxybutanoyl-[acyl-carrier protein] <=> But-2-enoyl-[acyl-carrier protein] + H2O (R04428, EC 4.2.1.59). Catalysed by 3-hydroxyacyl-[acyl-carrier-protein] dehydratase: fabZ (LIS82_25085).
4. But-2-enoyl-[acyl-carrier protein] => Butyryl-[acp]. Butyryl-[acp] + NAD+ <=> But-2-enoyl-[acyl-carrier protein] + NADH + H+ (R04429, EC 1.3.1.9). Catalysed by enoyl-[acyl-carrier protein] reductase I: fabI (LIS82_09490); enoyl-[acyl-carrier protein] reductase II: LIS82_12700. Alternatively: Butyryl-[acp] + NADP+ <=> But-2-enoyl-[acyl-carrier protein] + NADPH + H+ (R04430, EC 1.3.1.10, 1.3.1.104). Catalysed by enoyl-[acyl-carrier protein] reductase I: fabI; enoyl-[acyl-carrier protein] reductase III: fabL (LIS82_05480).
5. Butyryl-[acp] + Malonyl-[acyl-carrier protein] => 3-Oxohexanoyl-[acp]. Butyryl-[acp] + Malonyl-[acyl-carrier protein] <=> 3-Oxohexanoyl-[acp] + CO2 + Acyl-carrier protein (R04952, EC 2.3.1.179). Catalysed by 3-oxoacyl-[acyl-carrier-protein] synthase II: fabF.
6. 3-Oxohexanoyl-[acp] => (3R)-3-Hydroxyhexanoyl-[acyl-carrier protein]. (3R)-3-Hydroxyhexanoyl-[acyl-carrier protein] + NADP+ <=> 3-Oxohexanoyl-[acp] + NADPH + H+ (R04953, EC 1.1.1.100). Catalysed by 3-oxoacyl-[acyl-carrier protein] reductase: fabG, LIS82_11590, LIS82_14895, LIS82_15605, LIS82_17240.
7. (3R)-3-Hydroxyhexanoyl-[acyl-carrier protein] => trans-Hex-2-enoyl-[acp]. (3R)-3-Hydroxyhexanoyl-[acyl-carrier protein] <=> trans-Hex-2-enoyl-[acp] + H2O (R04954, EC 4.2.1.59). Catalysed by 3-hydroxyacyl-[acyl-carrier-protein] dehydratase: fabZ.
8. trans-Hex-2-enoyl-[acp] => Hexanoyl-[acp]. Hexanoyl-[acp] + NAD+ <=> trans-Hex-2-enoyl-[acp] + NADH + H+ (R04955, EC 1.3.1.9). Catalysed by enoyl-[acyl-carrier protein] reductase I: fabI; enoyl-[acyl-carrier protein] reductase II: LIS82_12700. Alternatively: Hexanoyl-[acp] + NADP+ <=> trans-Hex-2-enoyl-[acp] + NADPH + H+ (R04956, EC 1.3.1.10, 1.3.1.104). Catalysed by enoyl-[acyl-carrier protein] reductase I: fabI; enoyl-[acyl-carrier protein] reductase III: fabL.
9. Hexanoyl-[acp] + Malonyl-[acyl-carrier protein] => 3-Oxooctanoyl-[acp]. Hexanoyl-[acp] + Malonyl-[acyl-carrier protein] <=> 3-Oxooctanoyl-[acp] + CO2 + Acyl-carrier protein (R04957, EC 2.3.1.179). Catalysed by 3-oxoacyl-[acyl-carrier-protein] synthase II: fabF.
10. 3-Oxooctanoyl-[acp] => (3R)-3-Hydroxyoctanoyl-[acyl-carrier protein]. (3R)-3-Hydroxyoctanoyl-[acyl-carrier protein] + NADP+ <=> 3-Oxooctanoyl-[acp] + NADPH + H+ (R04536, EC 1.1.1.100). Catalysed by 3-oxoacyl-[acyl-carrier protein] reductase: fabG, LIS82_11590, LIS82_14895, LIS82_15605, LIS82_17240.
11. (3R)-3-Hydroxyoctanoyl-[acyl-carrier protein] => trans-Oct-2-enoyl-[acp]. (3R)-3-Hydroxyoctanoyl-[acyl-carrier protein] <=> trans-Oct-2-enoyl-[acp] + H2O (R04537, EC 4.2.1.59). Catalysed by 3-hydroxyacyl-[acyl-carrier-protein] dehydratase: fabZ.
12. trans-Oct-2-enoyl-[acp] => Octanoyl-[acp]. Octanoyl-[acp] + NAD+ <=> trans-Oct-2-enoyl-[acp] + NADH + H+ (R04958, EC 1.3.1.9). Catalysed by enoyl-[acyl-carrier protein] reductase I: fabI; enoyl-[acyl-carrier protein] reductase II: LIS82_12700. Alternatively: Octanoyl-[acp] + NADP+ <=> trans-Oct-2-enoyl-[acp] + NADPH + H+ (R04959, EC 1.3.1.10, 1.3.1.104). Catalysed by enoyl-[acyl-carrier protein] reductase I: fabI; enoyl-[acyl-carrier protein] reductase III: fabL.
13. Octanoyl-[acp] + Malonyl-[acyl-carrier protein] => 3-Oxodecanoyl-[acp]. Octanoyl-[acp] + Malonyl-[acyl-carrier protein] <=> 3-Oxodecanoyl-[acp] + CO2 + Acyl-carrier protein (R04960, EC 2.3.1.179). Catalysed by 3-oxoacyl-[acyl-carrier-protein] synthase II: fabF.
14. 3-Oxodecanoyl-[acp] => (3R)-3-Hydroxydecanoyl-[acyl-carrier protein]. (3R)-3-Hydroxydecanoyl-[acyl-carrier protein] + NADP+ <=> 3-Oxodecanoyl-[acp] + NADPH (R04534, EC 1.1.1.100). Catalysed by 3-oxoacyl-[acyl-carrier protein] reductase: fabG, LIS82_11590, LIS82_14895, LIS82_15605, LIS82_17240.
15. (3R)-3-Hydroxydecanoyl-[acyl-carrier protein] => trans-Dec-2-enoyl-[acp]. (3R)-3-Hydroxydecanoyl-[acyl-carrier protein] <=> trans-Dec-2-enoyl-[acp] + H2O (R04535, EC 4.2.1.59). Catalysed by 3-hydroxyacyl-[acyl-carrier-protein] dehydratase: fabZ.
16. trans-Dec-2-enoyl-[acp] => Decanoyl-[acp]. Decanoyl-[acp] + NAD+ <=> trans-Dec-2-enoyl-[acp] + NADH + H+ (R04961, EC 1.3.1.9). Catalysed by enoyl-[acyl-carrier protein] reductase I: fabI; enoyl-[acyl-carrier protein] reductase II: LIS82_12700. Alternatively: Decanoyl-[acp] + NADP+ <=> trans-Dec-2-enoyl-[acp] + NADPH + H+ (R04962, EC 1.3.1.10, 1.3.1.104). Catalysed by enoyl-[acyl-carrier protein] reductase I: fabI; enoyl-[acyl-carrier protein] reductase III: fabL.
17. Decanoyl-[acp] + Malonyl-[acyl-carrier protein] => 3-Oxododecanoyl-[acp]. Decanoyl-[acp] + Malonyl-[acyl-carrier protein] <=> 3-Oxododecanoyl-[acp] + CO2 + Acyl-carrier protein (R04963, EC 2.3.1.179). Catalysed by 3-oxoacyl-[acyl-carrier-protein] synthase II: fabF.
18. 3-Oxododecanoyl-[acp] => (3R)-3-Hydroxydodecanoyl-[acyl-carrier protein]. (3R)-3-Hydroxydodecanoyl-[acyl-carrier protein] + NADP+ <=> 3-Oxododecanoyl-[acp] + NADPH + H+ (R04964, EC 1.1.1.100). Catalysed by 3-oxoacyl-[acyl-carrier protein] reductase: fabG, LIS82_11590, LIS82_14895, LIS82_15605, LIS82_17240.
19. (3R)-3-Hydroxydodecanoyl-[acyl-carrier protein] => trans-Dodec-2-enoyl-[acp]. (3R)-3-Hydroxydodecanoyl-[acyl-carrier protein] <=> trans-Dodec-2-enoyl-[acp] + H2O (R04965, EC 4.2.1.59). Catalysed by 3-hydroxyacyl-[acyl-carrier-protein] dehydratase: fabZ.
20. trans-Dodec-2-enoyl-[acp] => Dodecanoyl-[acyl-carrier protein]. Dodecanoyl-[acyl-carrier protein] + NAD+ <=> trans-Dodec-2-enoyl-[acp] + NADH + H+ (R04724, EC 1.3.1.9). Catalysed by enoyl-[acyl-carrier protein] reductase I: fabI; enoyl-[acyl-carrier protein] reductase II: LIS82_12700. Alternatively: Dodecanoyl-[acyl-carrier protein] + NADP+ <=> trans-Dodec-2-enoyl-[acp] + NADPH + H+ (R04725, EC 1.3.1.10, 1.3.1.104). Catalysed by enoyl-[acyl-carrier protein] reductase I: fabI; enoyl-[acyl-carrier protein] reductase III: fabL.
21. Dodecanoyl-[acyl-carrier protein] + Malonyl-[acyl-carrier protein] => 3-Oxotetradecanoyl-[acp]. Dodecanoyl-[acyl-carrier protein] + Malonyl-[acyl-carrier protein] <=> 3-Oxotetradecanoyl-[acp] + CO2 + Acyl-carrier protein (R04726, EC 2.3.1.179). Catalysed by 3-oxoacyl-[acyl-carrier-protein] synthase II: fabF.
22. 3-Oxotetradecanoyl-[acp] => (3R)-3-Hydroxytetradecanoyl-[acyl-carrier protein]. (3R)-3-Hydroxytetradecanoyl-[acyl-carrier protein] + NADP+ <=> 3-Oxotetradecanoyl-[acp] + NADPH + H+ (R04566, EC 1.1.1.100). Catalysed by 3-oxoacyl-[acyl-carrier protein] reductase: fabG, LIS82_11590, LIS82_14895, LIS82_15605, LIS82_17240.
23. (3R)-3-Hydroxytetradecanoyl-[acyl-carrier protein] => trans-Tetradec-2-enoyl-[acp]. (3R)-3-Hydroxytetradecanoyl-[acyl-carrier protein] <=> trans-Tetradec-2-enoyl-[acp] + H2O (R04568, EC 4.2.1.59). Catalysed by 3-hydroxyacyl-[acyl-carrier-protein] dehydratase: fabZ.
24. trans-Tetradec-2-enoyl-[acp] => Tetradecanoyl-[acp]. Tetradecanoyl-[acp] + NAD+ <=> trans-Tetradec-2-enoyl-[acp] + NADH + H+ (R04966, EC 1.3.1.9). Catalysed by enoyl-[acyl-carrier protein] reductase I: fabI; enoyl-[acyl-carrier protein] reductase II: LIS82_12700. Alternatively: Tetradecanoyl-[acp] + NADP+ <=> trans-Tetradec-2-enoyl-[acp] + NADPH + H+ (R04967, EC 1.3.1.10, 1.3.1.104). Catalysed by enoyl-[acyl-carrier protein] reductase I: fabI; enoyl-[acyl-carrier protein] reductase III: fabL.
25. Tetradecanoyl-[acp] + Malonyl-[acyl-carrier protein] => 3-Oxohexadecanoyl-[acp]. Tetradecanoyl-[acp] + Malonyl-[acyl-carrier protein] <=> 3-Oxohexadecanoyl-[acp] + CO2 + Acyl-carrier protein (R04968, EC 2.3.1.179). Catalysed by 3-oxoacyl-[acyl-carrier-protein] synthase II: fabF.
26. 3-Oxohexadecanoyl-[acp] => (3R)-3-Hydroxypalmitoyl-[acyl-carrier protein]. (3R)-3-Hydroxypalmitoyl-[acyl-carrier protein] + NADP+ <=> 3-Oxohexadecanoyl-[acp] + NADPH + H+ (R04543, EC 1.1.1.100). Catalysed by 3-oxoacyl-[acyl-carrier protein] reductase: fabG, LIS82_11590, LIS82_14895, LIS82_15605, LIS82_17240.
27. (3R)-3-Hydroxypalmitoyl-[acyl-carrier protein] => trans-Hexadec-2-enoyl-[acp]. (3R)-3-Hydroxypalmitoyl-[acyl-carrier protein] <=> trans-Hexadec-2-enoyl-[acp] + H2O (R04544, EC 4.2.1.59). Catalysed by 3-hydroxyacyl-[acyl-carrier-protein] dehydratase: fabZ.
28. trans-Hexadec-2-enoyl-[acp] => Hexadecanoyl-[acp]. Hexadecanoyl-[acp] + NAD+ <=> trans-Hexadec-2-enoyl-[acp] + NADH + H+ (R04969, EC 1.3.1.9). Catalysed by enoyl-[acyl-carrier protein] reductase I: fabI; enoyl-[acyl-carrier protein] reductase II: LIS82_12700. Alternatively: Hexadecanoyl-[acp] + NADP+ <=> trans-Hexadec-2-enoyl-[acp] + NADPH + H+ (R04970, EC 1.3.1.10, 1.3.1.104). Catalysed by enoyl-[acyl-carrier protein] reductase I: fabI; enoyl-[acyl-carrier protein] reductase III: fabL.

Fatty acid biosynthesis, initiation (module M00082, complete in this genome):
1. Acetyl-CoA => Malonyl-CoA. ATP + Acetyl-CoA + HCO3- <=> ADP + Orthophosphate + Malonyl-CoA (R00742, EC 6.4.1.2). Catalysed by acetyl-CoA carboxylase, biotin carboxylase subunit: LIS82_10705, accC (LIS82_19025); acetyl-CoA carboxylase carboxyl transferase subunit alpha: accA (LIS82_20875); acetyl-CoA carboxylase carboxyl transferase subunit beta: accD (LIS82_20880); acetyl-CoA carboxylase biotin carboxyl carrier protein: LIS82_10710.
2. Malonyl-CoA => Malonyl-[acyl-carrier protein]. Malonyl-CoA + Acyl-carrier protein <=> CoA + Malonyl-[acyl-carrier protein] (R01626, EC 2.3.1.39). Catalysed by [acyl-carrier-protein] S-malonyltransferase: fabD (LIS82_11070).
3. From the substrate of step 1: Acetyl-CoA => Acetyl-[acyl-carrier protein]. Reaction R01624.
4. Acetyl-[acyl-carrier protein] + Malonyl-[acyl-carrier protein] => Acetoacetyl-[acp]. Reaction R04355 (fabF), as in step 1 of module M00083.
Alternative to steps 3-4: Acetyl-CoA + Malonyl-[acyl-carrier protein] => Acetoacetyl-[acp]. Acetyl-CoA + Malonyl-[acyl-carrier protein] <=> Acetoacetyl-[acp] + CoA + CO2 (R10707, EC 2.3.1.180). Catalysed by 3-oxoacyl-[acyl-carrier-protein] synthase III: LIS82_02005, LIS82_06385, LIS82_09325, LIS82_14975.

beta-Oxidation (module M00087, partly present):
1. Palmitoyl-CoA => trans-Hexadec-2-enoyl-CoA. Reaction R01279.
2. trans-Hexadec-2-enoyl-CoA <=> (S)-3-Hydroxyhexadecanoyl-CoA. (S)-3-Hydroxyhexadecanoyl-CoA <=> trans-Hexadec-2-enoyl-CoA + H2O (R04738, EC 4.2.1.17). Catalysed by enoyl-CoA hydratase: LIS82_12675; enoyl-CoA hydratase: LIS82_20560.
3. (S)-3-Hydroxyhexadecanoyl-CoA <=> 3-Oxopalmitoyl-CoA. (S)-3-Hydroxyhexadecanoyl-CoA + NAD+ <=> 3-Oxopalmitoyl-CoA + NADH + H+ (R04737, EC 1.1.1.35). Catalysed by 3-hydroxyacyl-CoA dehydrogenase: LIS82_23150.
4. 3-Oxopalmitoyl-CoA <=> Tetradecanoyl-CoA + Acetyl-CoA. Tetradecanoyl-CoA + Acetyl-CoA <=> CoA + 3-Oxopalmitoyl-CoA (R03991, EC 2.3.1.16). Catalysed by acetyl-CoA acyltransferase: LIS82_16210, LIS82_23145.
5. Tetradecanoyl-CoA => trans-Tetradec-2-enoyl-CoA. Reaction R03990.
6. trans-Tetradec-2-enoyl-CoA <=> (S)-3-Hydroxytetradecanoyl-CoA. (S)-3-Hydroxytetradecanoyl-CoA <=> trans-Tetradec-2-enoyl-CoA + H2O (R04740, EC 4.2.1.17). Catalysed by enoyl-CoA hydratase: LIS82_12675; enoyl-CoA hydratase: LIS82_20560.
7. (S)-3-Hydroxytetradecanoyl-CoA <=> 3-Oxotetradecanoyl-CoA. (S)-3-Hydroxytetradecanoyl-CoA + NAD+ <=> 3-Oxotetradecanoyl-CoA + NADH (R04739, EC 1.1.1.35). Catalysed by 3-hydroxyacyl-CoA dehydrogenase: LIS82_23150.
8. 3-Oxotetradecanoyl-CoA <=> Lauroyl-CoA + Acetyl-CoA. Lauroyl-CoA + Acetyl-CoA <=> CoA + 3-Oxotetradecanoyl-CoA (R03858, EC 2.3.1.16). Catalysed by acetyl-CoA acyltransferase: LIS82_16210, LIS82_23145.
9. Lauroyl-CoA => 2-trans-Dodecenoyl-CoA. Reaction R03857.
10. 2-trans-Dodecenoyl-CoA <=> (S)-3-Hydroxydodecanoyl-CoA. (S)-3-Hydroxydodecanoyl-CoA <=> 2-trans-Dodecenoyl-CoA + H2O (R04170, EC 4.2.1.17). Catalysed by enoyl-CoA hydratase: LIS82_12675; enoyl-CoA hydratase: LIS82_20560.
11. (S)-3-Hydroxydodecanoyl-CoA <=> 3-Oxododecanoyl-CoA. (S)-3-Hydroxydodecanoyl-CoA + NAD+ <=> 3-Oxododecanoyl-CoA + NADH + H+ (R04741, EC 1.1.1.35). Catalysed by 3-hydroxyacyl-CoA dehydrogenase: LIS82_23150.
12. 3-Oxododecanoyl-CoA <=> Decanoyl-CoA + Acetyl-CoA. Decanoyl-CoA + Acetyl-CoA <=> CoA + 3-Oxododecanoyl-CoA (R04742, EC 2.3.1.16). Catalysed by acetyl-CoA acyltransferase: LIS82_16210, LIS82_23145.
13. Decanoyl-CoA => trans-Dec-2-enoyl-CoA. Reaction R04754.
14. trans-Dec-2-enoyl-CoA <=> (S)-Hydroxydecanoyl-CoA. (S)-Hydroxydecanoyl-CoA <=> trans-Dec-2-enoyl-CoA + H2O (R04744, EC 4.2.1.17). Catalysed by enoyl-CoA hydratase: LIS82_12675; enoyl-CoA hydratase: LIS82_20560.
15. (S)-Hydroxydecanoyl-CoA <=> 3-Oxodecanoyl-CoA. (S)-Hydroxydecanoyl-CoA + NAD+ <=> 3-Oxodecanoyl-CoA + NADH + H+ (R04743, EC 1.1.1.35). Catalysed by 3-hydroxyacyl-CoA dehydrogenase: LIS82_23150.
16. 3-Oxodecanoyl-CoA <=> Octanoyl-CoA + Acetyl-CoA. Octanoyl-CoA + Acetyl-CoA <=> CoA + 3-Oxodecanoyl-CoA (R03778, EC 2.3.1.16). Catalysed by acetyl-CoA acyltransferase: LIS82_16210, LIS82_23145.
17. Octanoyl-CoA => trans-Oct-2-enoyl-CoA. Reaction R03777.
18. trans-Oct-2-enoyl-CoA <=> (S)-3-Hydroxyoctanoyl-CoA. (S)-3-Hydroxyoctanoyl-CoA <=> trans-Oct-2-enoyl-CoA + H2O (R04746, EC 4.2.1.17). Catalysed by enoyl-CoA hydratase: LIS82_12675; enoyl-CoA hydratase: LIS82_20560.
19. (S)-3-Hydroxyoctanoyl-CoA <=> 3-Oxooctanoyl-CoA. (S)-3-Hydroxyoctanoyl-CoA + NAD+ <=> 3-Oxooctanoyl-CoA + NADH + H+ (R04745, EC 1.1.1.35). Catalysed by 3-hydroxyacyl-CoA dehydrogenase: LIS82_23150.
20. 3-Oxooctanoyl-CoA <=> Hexanoyl-CoA + Acetyl-CoA. Hexanoyl-CoA + Acetyl-CoA <=> CoA + 3-Oxooctanoyl-CoA (R04747, EC 2.3.1.16). Catalysed by acetyl-CoA acyltransferase: LIS82_16210, LIS82_23145.
21. Hexanoyl-CoA => trans-Hex-2-enoyl-CoA. Hexanoyl-CoA + FAD <=> trans-Hex-2-enoyl-CoA + FADH2 (R04751, EC 1.3.8.1). Catalysed by butyryl-CoA dehydrogenase: LIS82_25420.
22. trans-Hex-2-enoyl-CoA <=> (S)-Hydroxyhexanoyl-CoA. (S)-Hydroxyhexanoyl-CoA <=> trans-Hex-2-enoyl-CoA + H2O (R04749, EC 4.2.1.17). Catalysed by enoyl-CoA hydratase: LIS82_12675.
23. (S)-Hydroxyhexanoyl-CoA <=> 3-Oxohexanoyl-CoA. (S)-Hydroxyhexanoyl-CoA + NAD+ <=> 3-Oxohexanoyl-CoA + NADH + H+ (R04748, EC 1.1.1.35). Catalysed by 3-hydroxyacyl-CoA dehydrogenase: LIS82_23150.
24. 3-Oxohexanoyl-CoA <=> Butanoyl-CoA + Acetyl-CoA. Acetyl-CoA + Butanoyl-CoA <=> CoA + 3-Oxohexanoyl-CoA (R01177, EC 2.3.1.16, 2.3.1.9). Catalysed by acetyl-CoA C-acetyltransferase: LIS82_18650, LIS82_25435; acetyl-CoA acyltransferase: LIS82_16210, LIS82_23145.
25. Butanoyl-CoA <=> Crotonoyl-CoA. Butanoyl-CoA + FAD <=> FADH2 + Crotonoyl-CoA (R01175, EC 1.3.8.1). Catalysed by butyryl-CoA dehydrogenase: LIS82_25420.
26. Crotonoyl-CoA <=> (S)-3-Hydroxybutanoyl-CoA. (S)-3-Hydroxybutanoyl-CoA <=> Crotonoyl-CoA + H2O (R03026, EC 4.2.1.17). Catalysed by enoyl-CoA hydratase: LIS82_12675; enoyl-CoA hydratase: LIS82_20560.
27. (S)-3-Hydroxybutanoyl-CoA <=> Acetoacetyl-CoA. (S)-3-Hydroxybutanoyl-CoA + NAD+ <=> Acetoacetyl-CoA + NADH + H+ (R01975, EC 1.1.1.35). Catalysed by 3-hydroxyacyl-CoA dehydrogenase: LIS82_23150.
28. Acetoacetyl-CoA <=> Acetyl-CoA. 2 Acetyl-CoA <=> CoA + Acetoacetyl-CoA (R00238, EC 2.3.1.16, 2.3.1.9). Catalysed by acetyl-CoA C-acetyltransferase: LIS82_18650, LIS82_25435; acetyl-CoA acyltransferase: LIS82_16210, LIS82_23145.

Further reactions:
Hexadecanoic acid => Palmitoyl-CoA. ATP + Hexadecanoic acid + CoA <=> AMP + Palmitoyl-CoA + Diphosphate (R01280, EC 6.2.1.3). Catalysed by long-chain-fatty-acid---CoA ligase: LIS82_08630, LIS82_16180, LIS82_20570.
Hexadecanoyl-[acp] => 3-Oxostearoyl-[acp]. Hexadecanoyl-[acp] + Malonyl-[acyl-carrier protein] <=> 3-Oxostearoyl-[acp] + Acyl-carrier protein + CO2 (R07762, EC 2.3.1.179). Catalysed by 3-oxoacyl-[acyl-carrier-protein] synthase II: fabF.
3-Oxostearoyl-[acp] => (3R)-3-Hydroxyoctadecanoyl-[acyl-carrier protein]. 3-Oxostearoyl-[acp] + NADPH + H+ <=> (3R)-3-Hydroxyoctadecanoyl-[acyl-carrier protein] + NADP+ (R07763, EC 1.1.1.100). Catalysed by 3-oxoacyl-[acyl-carrier protein] reductase: fabG, LIS82_11590, LIS82_14895, LIS82_15605, LIS82_17240.
(3R)-3-Hydroxyoctadecanoyl-[acyl-carrier protein] => (2E)-Octadecenoyl-[acp]. (3R)-3-Hydroxyoctadecanoyl-[acyl-carrier protein] <=> (2E)-Octadecenoyl-[acp] + H2O (R07764, EC 2.3.1.-, 4.2.1.-). Catalysed by 3-hydroxyacyl-[acyl-carrier-protein] dehydratase: fabZ.
(2E)-Octadecenoyl-[acp] => Octadecanoyl-[acyl-carrier protein]. (2E)-Octadecenoyl-[acp] + NADH + H+ <=> Octadecanoyl-[acyl-carrier protein] + NAD+ (R07765, EC 1.3.1.9). Catalysed by enoyl-[acyl-carrier protein] reductase I: fabI; enoyl-[acyl-carrier protein] reductase II: LIS82_12700.

Modules complete in this genome:
beta-Oxidation, acyl-CoA synthesis (M00086)
Fatty acid biosynthesis, initiation (M00082)
Fatty acid biosynthesis, elongation (M00083)
